AGORA 1.03 Bacteroides faecis MAJ27: Lipopolysaccharide biosynthesis
Organism: Bacteroides faecis MAJ27
30 reactions and 12 genes.

1. 3-deoxy-D-manno-octulosonic-acid 8-phosphate synthease, reversible (KDOPSr)
   D-Arabinose 5-phosphate + H2O + Phosphoenolpyruvate <-> 3-Deoxy-D-manno-octulosonate 8-phosphate + phosphate  (cytosol)
   Genes: g.23927.CDS.1525

2. 3-deoxy-manno-octulosonate-8-phosphatase (KDOPP), EC 3.1.3.45
   H2O + 3-Deoxy-D-manno-octulosonate 8-phosphate -> 3-Deoxy-D-manno-2-octulosonate + phosphate  (cytosol)
   Genes: g.23927.CDS.4255

3. 3-deoxy-manno-octulosonate cytidylyltransferase (KDOCT2), EC 2.7.7.38
   CTP + 3-Deoxy-D-manno-2-octulosonate -> CMP-3-deoxy-D-manno-octulosonate + Diphosphate  (cytosol)
   Genes: g.23927.CDS.3758 or g.23927.CDS.1276

4. 3-deoxy-D-manno-octulosonic acid transferase (CDOSKT)
   CMP-3-deoxy-D-manno-octulosonate + KDO-lipid IV(A) <-> CMP + H+ + KDO(2)-lipid IV(A)  (cytosol)
   Genes: g.23927.CDS.206

5. Endotoxin Synthesis (lauroyl transferase) (EDTXS1), EC 2.3.1.241
   Dodecanoyl-ACP (n-C12:0ACP) + KDO(2)-lipid IV(A) -> acyl carrier protein + KDO(2)-lipid IV(A) with laurate  (cytosol)
   Genes: g.23927.CDS.4650

6. Endotoxin Synthesis (myristoyl transferase) (EDTXS2), EC 2.3.1.243
   KDO(2)-lipid IV(A) with laurate + Myristoyl-ACP (n-C14:0ACP) -> acyl carrier protein + KDO(2)-lipid (A)  (cytosol)
   Genes: unknown gene

7. heptosyltransferase I (LPS core synthesis) (HEPT1), EC 2.4
   ADP-L-glycero-D-manno-heptose + KDO(2)-lipid (A) -> ADP + H+ + heptosyl-kdo2-lipidA  (cytosol)
   Genes: unknown gene

8. heptosyltransferase II (LPS core synthesis) (HEPT2), EC 2
   ADP-L-glycero-D-manno-heptose + heptosyl-kdo2-lipidA -> ADP + H+ + heptosyl-heptosyl-kdo2-lipidA  (cytosol)
   Genes: unknown gene

9. LPS heptose kinase I (LPS core synthesis) (HEPK1)
   ATP + heptosyl-heptosyl-kdo2-lipidA -> ADP + H+ + phospho-heptosyl-heptosyl-kdo2-lipidA  (cytosol)
   Genes: unknown gene

10. heptosyltransferase III (LPS core synthesis) (HEPT3)
   ADP-L-glycero-D-manno-heptose + phospho-heptosyl-heptosyl-kdo2-lipidA -> ADP + H+ + heptosyl-phospho-heptosyl-heptosyl-kdo2-lipidA  (cytosol)
   Genes: unknown gene

11. LPS heptose kinase II (LPS core synthesis) (HEPK2)
   ATP + heptosyl-phospho-heptosyl-heptosyl-kdo2-lipidA -> ADP + H+ + phospho-heptosyl-phospho-heptosyl-heptosyl-kdo2-lipidA  (cytosol)
   Genes: unknown gene

12. 3-deoxy-D-manno-octulosonic acid transferase III (LPS core biosynthesis) (MOAT3C)
   CMP-3-deoxy-D-manno-octulosonate + phospho-heptosyl-phospho-heptosyl-heptosyl-kdo2-lipidA -> CMP + H+ + kdo-phospho-heptosyl-phospho-heptosyl-heptosyl-kdo2-lipidA  (cytosol)
   Genes: unknown gene

13. rhamnosyltransferase I (LPS core biosynthesis) (RHAT1)
   dTDP-L-rhamnose + kdo-phospho-heptosyl-phospho-heptosyl-heptosyl-kdo2-lipidA -> dTDP + H+ + inner core oligosaccharide lipid A (E coli)  (cytosol)
   Genes: unknown gene

14. glucosyltransferase I (LPS core synthesis) (GLCTR1)
   inner core oligosaccharide lipid A (E coli) + UDPglucose -> glucosyl-inner core oligosaccharide lipid A + H+ + UDP  (cytosol)
   Genes: unknown gene

15. galactosyltransferase I (LPS core synthesis) (GALT1)
   glucosyl-inner core oligosaccharide lipid A + UDPglucose -> galactosyl-glucosyl-inner core oligosaccharide lipid A + H+ + UDP  (cytosol)
   Genes: unknown gene

16. glucosyltransferase II (LPS core synthesis) (GLCTR2)
   galactosyl-glucosyl-inner core oligosaccharide lipid A + UDPglucose -> glucosyl-galactosyl-glucosyl-inner core oligosaccharide lipid A + H+ + UDP  (cytosol)
   Genes: unknown gene

17. glucosyltransferase III (LPS core synthesis) (GLCTR3)
   glucosyl-galactosyl-glucosyl-inner core oligosaccharide lipid A + UDPglucose -> glucosyl-glucosyl-galactosyl-glucosyl-inner core oligosaccharide lipid A + H+ + UDP  (cytosol)
   Genes: unknown gene

18. heptosyltransferase IV (LPS core synthesis) (HEPT4), EC 2.4.1.56
   ADP-L-glycero-D-manno-heptose + glucosyl-glucosyl-galactosyl-glucosyl-inner core oligosaccharide lipid A -> ADP + core oligosaccharide lipid A + H+  (cytosol)
   Genes: unknown gene

19. 3-deoxy-D-manno-octulosonic acid transferase (MOAT), EC 2.4.99.12
   CMP-3-deoxy-D-manno-octulosonate + 2,3,23-Tetrakis(beta-hydroxymyristoyl)-D-glucosaminyl-1,6-beta-D-glucosamine 1,4-bisphosphate -> CMP + H+ + KDO-lipid IV(A)  (cytosol)
   Genes: g.23927.CDS.206

20. sedoheptulose 7-phosphate isomerase (reversible) (S7PIr)
   Sedoheptulose 7-phosphate <-> D-Glycero-D-manno-heptose 7-phosphate  (cytosol)
   Genes: unknown gene

21. D-glycero-D-manno-heptose 7-phosphate kinase (GMHEPK)
   ATP + D-Glycero-D-manno-heptose 7-phosphate -> ADP + D-Glycero-D-manno-heptose 1,7-bisphosphate + H+  (cytosol)
   Genes: unknown gene

22. D-glycero-D-manno-heptose 1,7-bisphosphate phosphatase (GMHEPPA)
   D-Glycero-D-manno-heptose 1,7-bisphosphate + H2O -> D-Glycero-D-manno-heptose 1-phosphate + phosphate  (cytosol)
   Genes: unknown gene

23. D-glycero-D-manno-hepose 1-phosphate adenyltransferase (GMHEPAT), EC 2.7.7.70
   ATP + D-Glycero-D-manno-heptose 1-phosphate + H+ -> ADP-D-glycero-D-manno-heptose + Diphosphate  (cytosol)
   Genes: unknown gene

24. ADP-D-glycero-D-manno-heptose epimerase (AGMHE), EC 5.1.3.20
   ADP-D-glycero-D-manno-heptose -> ADP-L-glycero-D-manno-heptose  (cytosol)
   Genes: unknown gene

25. dTDP-4-dehydrorhamnose reductase, reversible (TDPDRRr)
   dTDP-4-dehydro-6-deoxy-L-mannose(2-) + H+ + NADPH <-> dTDP-L-rhamnose + NADP+  (cytosol)
   Genes: (g.23927.CDS.4681 or g.23927.CDS.3263) or (g.23927.CDS.4681 or g.23927.CDS.3263)

26. UDP-3-O-acetylglucosamine deacetylase (UHGADA), EC 3.5.1.108
   H2O + UDP-3-O-(3-hydroxytetradecanoyl)-N-acetylglucosamine -> acetate + UDP-3-O-(3-hydroxytetradecanoyl)-D-glucosamine  (cytosol)
   Genes: unknown gene

27. UDP-3-O-(3-hydroxymyristoyl)glucosamine acyltransferase (U23GAAT), EC 2.3.1.191
   (R)-3-Hydroxytetradecanoyl-[acyl-carrier protein] + UDP-3-O-(3-hydroxytetradecanoyl)-D-glucosamine -> acyl carrier protein + H+ + UDP-2,3-bis(3-hydroxytetradecanoyl)glucosamine  (cytosol)
   Genes: g.23927.CDS.1338

28. Lipid A disaccaride synthase (LPADSS), EC 2.4.1.182
   2,3-Bis(3-hydroxytetradecanoyl)-beta-D-glucosaminyl 1-phosphate + UDP-2,3-bis(3-hydroxytetradecanoyl)glucosamine -> H+ + Lipid A Disaccharide + UDP  (cytosol)
   Genes: g.23927.CDS.1216

29. Tetraacyldisaccharide 4kinase (TDSK), EC 2.7.1.130
   ATP + Lipid A Disaccharide -> ADP + H+ + 2,3,23-Tetrakis(beta-hydroxymyristoyl)-D-glucosaminyl-1,6-beta-D-glucosamine 1,4-bisphosphate  (cytosol)
   Genes: g.23927.CDS.3996

30. UDP-sugar hydrolase (USHD), EC 3.6.1.54
   H2O + UDP-2,3-bis(3-hydroxytetradecanoyl)glucosamine -> 2 H+ + 2,3-Bis(3-hydroxytetradecanoyl)-beta-D-glucosaminyl 1-phosphate + UMP  (cytosol)
   Genes: g.23927.CDS.1829